Biopterin metabolism in Homo sapiens
Subsystem of blankName (QuantitativeBiology/ai-hackathon-humangem), a genome-scale metabolic model of Homo sapiens. It holds 27 reactions and 12 genes.

- GTP + H2O -> 6-[(1S,2R)-1,2-dihydroxy-3-triphosphooxypropyl]-7,8-dihydropterin + formate + H+ in the cytosol. GTP 7,8-8,9-dihydrolase (EC 3.5.4.16), encoded by GCH1. PMID 10727395.
- 6-[(1S,2R)-1,2-dihydroxy-3-triphosphooxypropyl]-7,8-dihydropterin -> 6-pyruvoyltetrahydropterin + triphosphate in the cytosol. 2-amino-4-hydroxy-6-(erythro-1,2,3-trihydroxypropyl) dihydropteridine triphosphate lyase (EC 4.2.3.12), encoded by PTS. PMID 7493990.
- 6-pyruvoyltetrahydropterin + 2 H+ + 2 NADPH <-> 2 NADP+ + tetrahydrobiopterin in the cytosol. tetrahydrobiopterin:NADP+ oxidoreductase (6-pyruvoyltetrahydropterin-forming) (EC 1.1.1.153), encoded by SPR.
- dihydrobiopterin + H+ + NADPH <-> NADP+ + tetrahydrobiopterin in the cytosol. 5,6,7,8-tetrahydrobiopterin:NADP+ oxidoreductase (EC 1.5.1.34), encoded by QDPR. PMID 7317032.
- O2 + tetrahydrobiopterin + tryptophan -> 5-hydroxy-L-tryptophan + dihydrobiopterin + H2O in the cytosol. L-Tryptophan, Tetrahydrobiopterin:Oxygen Oxidoreductase (5-Hydroxylating) (EC 1.14.16.4), encoded by TPH1 or TPH2.
- 5-methyl-THF + dihydrobiopterin -> 5,10-methylene-THF + H+ + tetrahydrobiopterin in the cytosol. MAR08740, no gene assigned.
- 6-pyruvoyltetrahydropterin + H+ + NADPH -> 6-lactoyl-5,6,7,8-tetrahydropterin + NADP+ in the cytosol. 6-Lactoyl-5,6,7,8-tetrahydropterin:NADP+ 2'-oxidoreductase (EC 1.1.1.153, 1.1.1.220), encoded by SPR. PMID 1883349, 2511841.
- 6-lactoyl-5,6,7,8-tetrahydropterin + H+ + NADPH -> NADP+ + tetrahydrobiopterin in the cytosol. tetrahydrobiopterin:NADP+ oxidoreductase (EC 1.1.1.153), encoded by SPR. PMID 1883349.
- 6-[(1S,2R)-1,2-dihydroxy-3-triphosphooxypropyl]-7,8-dihydropterin + 3 H2O -> dihydroneopterin + 2 H+ + 3 Pi in the cytosol. 7,8-dihydroneopterin-3'-triphosphate phosphohydrolase (alkaline optimum) (EC 3.1.3.1), encoded by ALPL or ALPP or ALPG or ALPI. PMID 1730777.
- 2,5-diamino-6-(5-triphosphoryl-3,4-trihydroxy-2-oxopentyl)-amino-4-oxopyrimidine <-> 6-[(1S,2R)-1,2-dihydroxy-3-triphosphooxypropyl]-7,8-dihydropterin + H2O in the cytosol. 2-amino-4-hydroxy-6-(erythro-1,2,3-trihydroxypropyl) dihydropteridine triphosphate hydrolase (EC 3.5.4.16), encoded by GCH1. PMID 10727395.
- 2,5-diaminopyrimidine nucleoside triphosphate + formate + H+ <-> formamidopyrimidine nucleoside triphosphate + H2O in the cytosol. formamidopyrimidine nucleoside triphosphate amidohydrolase (EC 3.5.4.16), encoded by GCH1. PMID 10727395.
- GTP + H2O -> 6-[(1S,2R)-1,2-dihydroxy-3-triphosphooxypropyl]-7,8-dihydropterin + formate + H+ in the nucleus. GTP 7,8-8,9-dihydrolase (EC 3.5.4.16), encoded by GCH1. PMID 10727395.
- 2,5-diamino-6-(5-triphosphoryl-3,4-trihydroxy-2-oxopentyl)-amino-4-oxopyrimidine <-> 6-[(1S,2R)-1,2-dihydroxy-3-triphosphooxypropyl]-7,8-dihydropterin + H2O in the nucleus. 2-amino-4-hydroxy-6-(erythro-1,2,3-trihydroxypropyl) dihydropteridine triphosphate hydrolase (EC 3.5.4.16), encoded by GCH1. PMID 10727395.
- 6-[(1S,2R)-1,2-dihydroxy-3-triphosphooxypropyl]-7,8-dihydropterin -> 6-pyruvoyltetrahydropterin + triphosphate in the nucleus. 2-amino-4-hydroxy-6-(erythro-1,2,3-trihydroxypropyl) dihydropteridine triphosphate lyase (EC 4.2.3.12), encoded by PTS.
- 6-pyruvoyltetrahydropterin + 2 H+ + 2 NADPH -> 2 NADP+ + tetrahydrobiopterin in the nucleus. tetrahydrobiopterin:NADP+ oxidoreductase (6-pyruvoyltetrahydropterin-forming) (EC 1.1.1.153), encoded by SPR.
- 2,5-diaminopyrimidine nucleoside triphosphate + formate + H+ <-> formamidopyrimidine nucleoside triphosphate + H2O in the nucleus. formamidopyrimidine nucleoside triphosphate amidohydrolase (EC 3.5.4.16), encoded by GCH1. PMID 10727395.
- GTP + H2O -> formamidopyrimidine nucleoside triphosphate in the cytosol. GTP 8,9-hydrolase (EC 3.5.4.16), encoded by GCH1. PMID 10727395.
- GTP + H2O -> formamidopyrimidine nucleoside triphosphate in the nucleus. GTP 8,9-hydrolase (EC 3.5.4.16), encoded by GCH1. PMID 10727395.
- 4alpha-hydroxytetrahydrobiopterin <-> H2O + O2-4a-cyclic-tetrahydrobiopterin in the cytosol. MAR04539 (EC 4.2.1.96), encoded by PCBD2 or PCBD1. PMID 10727395, 8921004, 10727395, 10727395, 10727395.
- O2-4a-cyclic-tetrahydrobiopterin <-> quinonoid dihydrobiopterin in the cytosol. MAR04541 (EC 4.2.1.96), encoded by PCBD2 or PCBD1.
- 4alpha-hydroxytetrahydrobiopterin <-> H2O + quinonoid dihydrobiopterin in the cytosol. 4a-hydroxytetrahydrobiopterin hydro-lyase (EC 4.2.1.96), encoded by PCBD2 or PCBD1. PMID 1988938, 1355046, 10727395.
- 4alpha-hydroxytetrahydrobiopterin <-> H2O + O2-4a-cyclic-tetrahydrobiopterin in the nucleus. MAR04540 (EC 4.2.1.96), encoded by PCBD2 or PCBD1. PMID 10727395, 8921004, 10727395, 10727395, 10727395.
- O2-4a-cyclic-tetrahydrobiopterin <-> quinonoid dihydrobiopterin in the nucleus. MAR04542 (EC 4.2.1.96), encoded by PCBD2 or PCBD1. PMID 8921004.
- 4alpha-hydroxytetrahydrobiopterin <-> H2O + quinonoid dihydrobiopterin in the nucleus. 4a-hydroxytetrahydrobiopterin hydro-lyase (EC 4.2.1.96), encoded by PCBD2 or PCBD1. PMID 1988938, 1355046, 10727395.
- 2,5-diamino-6-(5-triphosphoryl-3,4-trihydroxy-2-oxopentyl)-amino-4-oxopyrimidine <-> 2,5-diaminopyrimidine nucleoside triphosphate in the cytosol. 2,5-diaminopyrimidine nucleoside triphosphate mutase (EC 3.5.4.16), encoded by GCH1. PMID 10727395.
- 2,5-diamino-6-(5-triphosphoryl-3,4-trihydroxy-2-oxopentyl)-amino-4-oxopyrimidine <-> 2,5-diaminopyrimidine nucleoside triphosphate in the nucleus. 2,5-diaminopyrimidine nucleoside triphosphate mutase (EC 3.5.4.16), encoded by GCH1. PMID 10727395.
- 4alpha-hydroxytetrahydrobiopterin -> dihydrobiopterin + H2O in the cytosol. 4a-hydroxytetrahydrobiopterin hydro-lyase (EC 4.2.1.96), encoded by PCBD2 or PCBD1.